GCA_000026225.1 (dienerlab/2026_strain_course): succinate to cytochrome c oxidase via plastocyanin
Organism: an organism or community that the file does not name
7 reactions and 6 genes.

reaction | equation | compartment | EC | gene rule | PMID
fumarate reductase | Fumarate + Menaquinol 8 → Succinate + Menaquinone 8 | cytosol | 1.3.5.1 | (CU928158_2_2271 or CU928158_2_3978 or CU928158_2_3979 or CU928158_2_455) and CU928158_2_3976 and CU928158_2_3977 | -
fumarate reductase complex (i.e. FRD, involved in anaerobic respiration, repressed in aerobic respiration) | Succinate + Ubiquinone-8 → Fumarate + Ubiquinol-8 | cytosol | 1.3.5.1 | (CU928158_2_2271 or CU928158_2_3978 or CU928158_2_3979 or CU928158_2_455) and CU928158_2_3976 and CU928158_2_3977 | -
fumarate reductase | Fumarate + 2-Demethylmenaquinol 8 → Succinate + 2-Demethylmenaquinone 8 | cytosol | 1.3.5.1 | (CU928158_2_2271 or CU928158_2_3978 or CU928158_2_3979 or CU928158_2_455) and CU928158_2_3976 and CU928158_2_3977 | -
Succinic dehydrogenase | Succinate + Ubiquinone-6 → Fumarate + Ubiquinol-6 | cytosol | 1.3.5.1 | (CU928158_2_2271 or CU928158_2_3978 or CU928158_2_3979 or CU928158_2_455) and CU928158_2_3976 and CU928158_2_3977 | -
fumarate reductase | Fumarate + Menaquinol6 → Succinate + Menaquinone6 | cytosol | 1.3.5.1 | (CU928158_2_2271 or CU928158_2_3978 or CU928158_2_3979 or CU928158_2_455) and CU928158_2_3976 and CU928158_2_3977 | -
succinate dehydrogenase (menaquinol 7:0 proton) | Fumarate [cytosol] + mql7 [extracellular space] ⇌ Succinate [cytosol] + Menaquinone 7 [extracellular space] | several | 1.3.5.1 | (CU928158_2_2271 or CU928158_2_3978 or CU928158_2_3979 or CU928158_2_455) and CU928158_2_3976 and CU928158_2_3977 | -
succinate dehydrogenase (methylmenaquinol 7: 0proton) | Fumarate [cytosol] + methymenaquinol 7 [extracellular space] → Succinate [cytosol] + methylmenaquinone 7 [extracellular space] | several | 1.3.5.1 | (CU928158_2_2271 or CU928158_2_3978 or CU928158_2_3979 or CU928158_2_455) and CU928158_2_3976 and CU928158_2_3977 | -

Genes: CU928158_2_2271, CU928158_2_3978, CU928158_2_3979, CU928158_2_455, CU928158_2_3976, CU928158_2_3977